Glycerolipid metabolism in Weeksella virosa
Subsystem of 1014.5 (emmamglass/ProbioticsAndWomensHealth), a genome-scale metabolic model of Weeksella virosa. It holds 5 reactions and 5 genes.
The model file names no subsystems; reactions are grouped by the subsystem or pathway that their identifiers have in BiGG, VMH, KEGG or MetaCyc, so a group may be only a fragment of its pathway.
Identifiers like pod:PODO_10145 are KEGG genes, often of other species, which seem to stand in for this genome's matching genes.

reaction | equation | compartment | EC | gene rule | PMID
rxn06850_c: Phosphatidylglycerol:Membrane-Derived-Oligosaccharide-D-Glucose Glycerophosphotransferase | Diglucosyl-diacylglycerol + Phosphatidylglycerol <=> Glycerophosphoglycoglycerolipid + 1,2-Diacyl-sn-glycerol | cytosol | 2.7.8.20 | pod:PODO_10145 | -
rxn06219_c: UDPglucose:1,2-diacylglycerol 3-D-glucosyltransferase | UDP-glucose + 1,2-Diacyl-sn-glycerol <=> Glcbeta1->3acyl2Gro + UDP | cytosol | 2.4.1.157, 2.4.1.336 | mpz:Marpi_0366 or sazo:D1868_10245 | -
rxn06139_c: ATP:1,2-diacylglycerol 3-phosphotransferase | ATP + 1,2-Diacyl-sn-glycerol <=> 1,2-diacyl-sn-glycerol 3-phosphate + ADP + H+ | cytosol | 2.7.1.107 | ebv:F0358_09210 | -
rxn32139_c: D-Glyceraldehyde:Nad+ Oxidoreductase | H2O + NAD + D-Glyceraldehyde => NADH + 2 H+ + Glycerate | cytosol | 1.2.1.3 | wvi:Weevi_0196 | -
rxn00610_c: Sn-Glycerol-3-Phosphate Phosphohydrolase | Glycerol-3-phosphate + H2O => Glycerol + Phosphate | cytosol | 3.1.3.21 | - | -

Genes: pod:PODO_10145, mpz:Marpi_0366, sazo:D1868_10245, ebv:F0358_09210, wvi:Weevi_0196